One subsystem of Cellulomonas_SEED_model (itsamit/GCM), a genome-scale metabolic model of an organism or community that the file does not name: 6 reactions and 7 genes.
The model file names no subsystems; reactions are grouped by the subsystem or pathway that their identifiers have in BiGG, VMH, KEGG or MetaCyc, so a group may be only a fragment of its pathway.

- H2O + N-Acetyl-beta-alanine <=> Acetate + beta-Alanine in the cytosol_0. N-Acetyl-beta-alanine amidohydrolase (EC 3.5.1.21), encoded by fig|6666666.1000126.peg.190.
- NADH + 2 H+ + beta-Alanine <=> H2O + NAD + 3-Aminopropanal in the cytosol_0. 3 aminopropanal NAD plus oxidoreductase (EC 1.2.1.-, 1.2.1.19, 1.2.1.3), encoded by fig|6666666.1000126.peg.1852 or fig|6666666.1000126.peg.3450.
- ATP + beta-Alanine + Pantoate => PPi + AMP + 2 H+ + PAN in the cytosol_0. Pantoate beta alanine ligase AMP forming (EC 6.3.2.1), encoded by fig|6666666.1000126.peg.3288.
- 3-Hydroxypropanoyl-CoA <=> H2O + Acrylyl-CoA in the cytosol_0. 3-Hydroxypropionyl-CoA hydro-lyase (EC 4.2.1.116, 4.2.1.17), encoded by fig|6666666.1000126.peg.1165.
- beta-Alanyl-CoA <=> NH3 + Acrylyl-CoA in the cytosol_0. beta alanyl CoA ammonia lyase acryloyl CoA forming (EC 4.3.1.6), encoded by fig|6666666.1000126.peg.741.
- L-Aspartate + H+ => CO2 + beta-Alanine in the cytosol_0. L aspartate 1 carboxy lyase beta alanine forming (EC 4.1.1.11, 4.1.1.15), encoded by fig|6666666.1000126.peg.3289.

Subsystem: beta-Alanine metabolism